A KEGG organism pathway
Organism: Synechocystis sp. PCC 6803 PCC-N (Prokaryotes > Bacteria > Cyanobacteriota > Synechocystis)
Projected from a reference pathway through KEGG orthologs, so not all of it need apply to this organism.

## Reactions
* 5-Fluoromuconolactone => 2-Maleylacetate. 5-Fluoromuconolactone + H2O <=> 2-Maleylacetate + Hydrofluoric acid (R08120, EC 3.1.1.45). Catalysed by carboxymethylenebutenolidase: clcD (SYNPCCN_0614).
* 4-Fluoromuconolactone => 2-Maleylacetate. 4-Fluoromuconolactone + H2O <=> 2-Maleylacetate + Hydrofluoric acid (R08121, EC 3.1.1.45). Catalysed by carboxymethylenebutenolidase: clcD.

The pathway described above: Fluorobenzoate degradation - Synechocystis sp. PCC 6803 PCC-N
KEGG pathway sys00364
Class: Metabolism > Xenobiotics biodegradation and metabolism
